L-leucine degradation I in an organism or community that the file does not name
Subsystem of EL (cumbof/muODE), a genome-scale metabolic model of an organism or community that the file does not name. It holds 5 reactions and 5 genes.

1. L-Leucine:2-oxoglutarate aminotransferase, EC 2.6.1.42
   2-Oxoglutarate + L-Leucine <=> L-Glutamate + 4MOP  (cytosol)
   Genes: CP001726_1_382

2. L-Valine:2-oxoglutarate aminotransferase, EC 2.6.1.42
   2-Oxoglutarate + L-Valine <=> L-Glutamate + 3-Methyl-2-oxobutanoate  (cytosol)
   Genes: CP001726_1_382

3. L-Isoleucine:2-oxoglutarate aminotransferase, EC 2.6.1.42
   2-Oxoglutarate + L-Isoleucine <=> L-Glutamate + 3MOP  (cytosol)
   Genes: CP001726_1_382

4. 3-Methylbutanoyl-CoA:(acceptor) 2,3-oxidoreductase, EC 1.3.8.4
   H+ + FAD + Isovaleryl-CoA => FADH2 + Dimethylacryloyl-CoA  (cytosol)
   Genes: CP001726_1_1856 or CP001726_1_3092

5. 3-Methylcrotonoyl-CoA:carbon-dioxide ligase (ADP-forming), EC 6.4.1.4
   ATP + H2CO3 + Dimethylacryloyl-CoA => H+ + ADP + Phosphate + 3-Methylglutaconyl-CoA  (cytosol)
   Genes: CP001726_1_179 or CP001726_1_2537

Genes: CP001726_1_382, CP001726_1_1856, CP001726_1_3092, CP001726_1_179, CP001726_1_2537